Staphylococcus aureus subsp. aureus str. Newman SEED model (ModelSEED/ProjectNotebooks): Fatty Acid Biosynthesis FASII
Organism: Staphylococcus aureus subsp. aureus str. Newman
33 reactions and 12 genes.

- (R)-3-Hydroxydecanoyl-[acyl-carrier protein] <-> H2O + (2E)-Decenoyl-[acp] in the cytosol. (3R)-3-Hydroxybutanoyl-[acyl-carrier-protein] hydro-lyase (EC 2.3.1.85), encoded by peg.1949.
- NADH + H+ + (2E)-Decenoyl-[acp] -> NAD + Decanoyl-ACP in the cytosol. Decanoyl-[acyl-carrier protein]:malonyl-CoA (EC 1.3.1.9), encoded by peg.858.
- H+ + Decanoyl-ACP + Malonyl-acyl-carrierprotein- -> CO2 + 3-oxododecanoyl-acp + ACP in the cytosol. Decanoyl-[acyl-carrier protein]:malonyl-[acyl-carrier-protein] (EC 2.3.1.41), encoded by peg.832 and peg.832 and peg.833.
- NADP + D-3-Hydroxydodecanoyl-[acp] <-> NADPH + H+ + 3-oxododecanoyl-acp in the cytosol. (3R)-3-Hydroxydodecanoyl-[acyl-carrier-protein]:NADP+ oxidoreductase (EC 1.1.1.100), encoded by peg.1106.
- Acetyl-CoA + ACP <-> CoA + Acetyl-ACP in the cytosol. acetyl-CoA:[acyl-carrier-protein] S-acetyltransferase (EC 2.3.1.38), encoded by peg.832 and peg.832 and peg.833.
- H+ + Malonyl-acyl-carrierprotein- + Acetyl-ACP -> CO2 + Acetoacetyl-ACP + ACP in the cytosol. Acyl-[acyl-carrier-protein]:malonyl-[acyl-carrier-protein] (EC 2.3.1.41), encoded by peg.832 and peg.832 and peg.833.
- NADP + (R)-3-Hydroxybutanoyl-[acyl-carrier protein] <-> NADPH + H+ + Acetoacetyl-ACP in the cytosol. (3R)-3-Hydroxybutanoyl-[acyl-carrier protein]:NADP+ oxidoreductase (EC 1.1.1.100), encoded by peg.1106.
- CoA + apo-ACP <-> Adenosine 3-5-bisphosphate + ACP in the cytosol. CoA:apo-[acyl-carrier-protein] pantetheinephosphotransferase (EC 2.7.8.7), encoded by peg.1923.
- Malonyl-CoA + ACP <-> CoA + Malonyl-acyl-carrierprotein- in the cytosol. malonyl-ACP:[acyl-carrier-protein] transferase (EC 2.3.1.0), encoded by peg.1105.
- H+ + Butyryl-ACP + Malonyl-acyl-carrierprotein- -> CO2 + 3-Oxohexanoyl-[acp] + ACP in the cytosol. butyryl-[acyl-carrier protein]:malonyl-[acyl-carrier-protein] (EC 2.3.1.41), encoded by peg.832 and peg.832 and peg.833.
- NADP + D-3-Hydroxyhexanoyl-[acp] <-> NADPH + H+ + 3-Oxohexanoyl-[acp] in the cytosol. (3R)-3-Hydroxyhexanoyl-[acyl-carrier-protein]:NADP+ oxidoreductase (EC 1.1.1.100), encoded by peg.1106.
- H+ + Myristoyl-ACP + Malonyl-acyl-carrierprotein- -> CO2 + 3-oxohexadecanoyl-acp + ACP in the cytosol. Tetradecanoyl-[acyl-carrier protein]:malonyl-[acyl-carrier-protein] (EC 2.3.1.41), encoded by peg.832 and peg.832 and peg.833.
- NADP + R-3-hydroxypalmitoyl-acyl-carrierprotein- <-> NADPH + H+ + 3-oxohexadecanoyl-acp in the cytosol. (3R)-3-Hydroxypalmitoyl-[acyl-carrier-protein]:NADP+ oxidoreductase (EC 1.1.1.100), encoded by peg.1106.
- H+ + Hexanoyl-ACP + Malonyl-acyl-carrierprotein- -> CO2 + 3-oxooctanoyl-acp + ACP in the cytosol. hexanoyl-[acyl-carrier protein]:malonyl-[acyl-carrier-protein] (EC 2.3.1.41), encoded by peg.832 and peg.832 and peg.833.
- NADP + (R)-3-Hydroxyoctanoyl-[acyl-carrier protein] <-> NADPH + H+ + 3-oxooctanoyl-acp in the cytosol. (3R)-3-Hydroxyoctanoyl-[acyl-carrier-protein]:NADP+ oxidoreductase (EC 1.1.1.100), encoded by peg.1106.
- H+ + Dodecanoyl-ACP + Malonyl-acyl-carrierprotein- -> CO2 + 3-oxotetradecanoyl-acp + ACP in the cytosol. dodecanoyl-[acyl-carrier-protein]:malonyl-[acyl-carrier-protein] (EC 2.3.1.41), encoded by peg.832 and peg.832 and peg.833.
- NADP + HMA <-> NADPH + H+ + 3-oxotetradecanoyl-acp in the cytosol. (3R)-3-Hydroxytetradecanoyl-[acyl-carrier-protein]:NADP+ (EC 1.1.1.100), encoded by peg.1106.
- H+ + Octanoyl-ACP + Malonyl-acyl-carrierprotein- -> CO2 + 3-oxodecanoyl-acp + ACP in the cytosol. Octanoyl-[acyl-carrier protein]:malonyl-[acyl-carrier-protein] (EC 2.3.1.41), encoded by peg.832 and peg.832 and peg.833.
- NADP + (R)-3-Hydroxydecanoyl-[acyl-carrier protein] <-> NADPH + H+ + 3-oxodecanoyl-acp in the cytosol. (3R)-3-Hydroxydecanoyl-[acyl-carrier-protein]:NADP+ oxidoreductase (EC 1.1.1.100), encoded by peg.1106.
- D-3-Hydroxyhexanoyl-[acp] <-> H2O + (2E)-Hexenoyl-[acp] in the cytosol. (3R)-3-Hydroxybutanoyl-[acyl-carrier-protein] hydro-lyase (EC 2.3.1.85), encoded by peg.1949.
- NADH + H+ + (2E)-Hexenoyl-[acp] -> NAD + Hexanoyl-ACP in the cytosol. Hexanoyl-[acyl-carrier protein]:malonyl-CoA (EC 1.3.1.9), encoded by peg.858.
- HMA <-> H2O + (2E)-Tetradecenoyl-[acp] in the cytosol. (3R)-3-Hydroxypalmitoyl-[acyl-carrier-protein] hydro-lyase (EC 2.3.1.85), encoded by peg.1949.
- NADH + H+ + (2E)-Tetradecenoyl-[acp] -> NAD + Myristoyl-ACP in the cytosol. Tetradecanoyl-[acyl-carrier protein]:malonyl-CoA (EC 1.3.1.9), encoded by peg.858.
- (R)-3-Hydroxyoctanoyl-[acyl-carrier protein] <-> H2O + (2E)-Octenoyl-[acp] in the cytosol. (3R)-3-Hydroxybutanoyl-[acyl-carrier-protein] hydro-lyase (EC 2.3.1.85), encoded by peg.1949.
- NADH + H+ + (2E)-Octenoyl-[acp] -> NAD + Octanoyl-ACP in the cytosol. Octanoyl-[acyl-carrier protein]:malonyl-CoA (EC 1.3.1.9), encoded by peg.858.
- R-3-hydroxypalmitoyl-acyl-carrierprotein- <-> H2O + (2E)-Hexadecenoyl-[acp] in the cytosol. (3R)-3-Hydroxypalmitoyl-[acyl-carrier-protein] hydro-lyase (EC 2.3.1.85), encoded by peg.1949.
- NADH + H+ + (2E)-Hexadecenoyl-[acp] -> NAD + hexadecanoyl-acp in the cytosol. Hexadecanoyl-[acyl-carrier protein]:malonyl-CoA (EC 1.3.1.9), encoded by peg.858.
- (R)-3-Hydroxybutanoyl-[acyl-carrier protein] <-> H2O + But-2-enoyl-[acyl-carrier protein] in the cytosol. (3R)-3-Hydroxybutanoyl-[acyl-carrier-protein] hydro-lyase (EC 4.2.1.58), encoded by peg.1949.
- NADH + H+ + But-2-enoyl-[acyl-carrier protein] -> NAD + Butyryl-ACP in the cytosol. Butyryl-[acyl-carrier protein]:malonyl-CoA (EC 1.3.1.9), encoded by peg.858.
- D-3-Hydroxydodecanoyl-[acp] <-> H2O + (2E)-Dodecenoyl-[acp] in the cytosol. (3R)-3-Hydroxybutanoyl-[acyl-carrier-protein] hydro-lyase (EC 2.3.1.85), encoded by peg.1949.
- NADH + H+ + (2E)-Dodecenoyl-[acp] -> NAD + Dodecanoyl-ACP in the cytosol. Dodecanoyl-[acyl-carrier protein]:malonyl-CoA (EC 1.3.1.9), encoded by peg.858.
- Acetyl-CoA + Carboxybiotin-carboxyl-carrier protein <-> Malonyl-CoA + Holo-[carboxylase] in the cytosol. Acetyl-CoA:carbon-dioxide ligase (ADP-forming) (EC 6.4.1.2), encoded by peg.1545 and peg.1546 and peg.1545.
- ATP + H2CO3 + Holo-[carboxylase] <-> ADP + Phosphate + H+ + Carboxybiotin-carboxyl-carrier protein in the cytosol. biotin-carboxyl-carrier-protein:carbon-dioxide ligase (ADP-forming) (EC 6.3.4.14), encoded by peg.1391 and peg.1392 and peg.1391 and peg.1324.